Lactobacillus thailandensis DSM 22698 = JCM 13996 (Tjmoutinho/Lactobacillus): Alanine, aspartate and glutamate metabolism
Organism: Lacticaseibacillus thailandensis DSM 22698 = JCM 13996
10 reactions and 10 genes.
The model file names no subsystems; reactions are grouped by the subsystem or pathway that their identifiers have in BiGG, VMH, KEGG or MetaCyc, so a group may be only a fragment of its pathway.

1. Succinate-semialdehyde:NADP+ oxidoreductase, EC 1.2.1.16, 1.2.1.79
   H2O + NADP + 4-Oxobutanoate => NADPH + Succinate + 2 H+  (cytosol)
   Genes: 1423810_._3_._peg_._1750

2. N-Acetyl-L-aspartate amidohydrolase, EC 3.5.1.15
   H2O + N-Acetyl-L-aspartate <=> Acetate + L-Aspartate  (cytosol)
   Genes: 1423810_._3_._peg_._2430

3. L-Aspartate:ammonia ligase (AMP-forming), EC 6.3.1.1, 6.3.5.4
   ATP + NH3 + L-Aspartate => PPi + AMP + 2 H+ + L-Asparagine  (cytosol)
   Genes: 1423810_._3_._peg_._1271

4. L-Asparagine amidohydrolase, EC 3.5.1.1, 3.5.1.38
   H2O + L-Asparagine => NH3 + L-Aspartate  (cytosol)
   Genes: 1423810_._3_._peg_._2099

5. L-Aspartate:2-oxoglutarate aminotransferase, EC 2.6.1.1
   2-Oxoglutarate + L-Aspartate <=> L-Glutamate + Oxaloacetate  (cytosol)
   Genes: 1423810_._3_._peg_._2305 or 1423810_._3_._peg_._581

6. L-Glutamate:ammonia ligase (ADP-forming), EC 6.3.1.2
   ATP + NH3 + L-Glutamate => ADP + Phosphate + L-Glutamine + H+  (cytosol)
   Genes: 1423810_._3_._peg_._821

7. L-Citrulline:L-aspartate ligase (AMP-forming), EC 6.3.4.5
   ATP + L-Aspartate + Citrulline <=> PPi + AMP + 2 H+ + L-Argininosuccinate  (cytosol)
   Genes: 1423810_._3_._peg_._1731

8. 2-(Nomega-L-arginino)succinate arginine-lyase (fumarate-forming), EC 4.3.2.1
   L-Argininosuccinate <=> L-Arginine + Fumarate  (cytosol)
   Genes: 1423810_._3_._peg_._1730

9. Succinate-semialdehyde:NAD+ oxidoreductase, EC 1.2.1.16, 1.2.1.24
   H2O + NAD + 4-Oxobutanoate => NADH + Succinate + 2 H+  (cytosol)
   Genes: 1423810_._3_._peg_._1750

10. Carbon-dioxide:ammonia ligase (ADP-forming,carbamate-phosphorylating), EC 6.3.4.16, 6.3.4.16-
   H2O + 2 ATP + CO2 + NH3 <=> 2 ADP + Phosphate + 3 H+ + Carbamoylphosphate  (cytosol)
   Genes: 1423810_._3_._peg_._1339